Pathway: Microbial metabolism in diverse environments - Amycolatopsis albispora (part 2 of 3)
KEGG pathway aab01120
Organism: Amycolatopsis albispora (Prokaryotes > Bacteria > Actinomycetota > Amycolatopsis)
Projected from a reference pathway through KEGG orthologs, so not all of it need apply to this organism.

## Further reactions
Acetate <=> Acetyl phosphate. ATP + Acetate <=> ADP + Acetyl phosphate (R00315, EC 2.7.2.1). Catalysed by acetate kinase: A4R43_15585.
Acetate <=> Acetyl-CoA. ATP + Acetate + CoA <=> AMP + Diphosphate + Acetyl-CoA (R00235, EC 6.2.1.1). Catalysed by acetyl-CoA synthetase: A4R43_05650, A4R43_11280, A4R43_27085.
10-Formyltetrahydrofolate <=> 5,10-Methenyltetrahydrofolate. 5,10-Methenyltetrahydrofolate + H2O <=> 10-Formyltetrahydrofolate + H+ (R01655, EC 3.5.4.9). Catalysed by methylenetetrahydrofolate dehydrogenase (NADP+) / methenyltetrahydrofolate cyclohydrolase: A4R43_34550.
5,10-Methenyltetrahydrofolate <=> 5,10-Methylenetetrahydrofolate. 5,10-Methylenetetrahydrofolate + NADP+ <=> 5,10-Methenyltetrahydrofolate + NADPH (R01220, EC 1.5.1.5). Catalysed by methylenetetrahydrofolate dehydrogenase (NADP+) / methenyltetrahydrofolate cyclohydrolase: A4R43_34550.
5,10-Methylenetetrahydrofolate <=> 5-Methyltetrahydrofolate. 5-Methyltetrahydrofolate + NAD+ <=> 5,10-Methylenetetrahydrofolate + NADH + H+ (R07168, EC 1.5.1.54). Catalysed by methylenetetrahydrofolate reductase (NADH): A4R43_17040, A4R43_40910.
Maleic acid <=> Fumarate (R01087, EC 5.2.1.1). Catalysed by maleate isomerase: A4R43_22780.
(2R)-O-Phospho-3-sulfolactate <=> (2R)-3-Sulfolactate. (2R)-O-Phospho-3-sulfolactate + H2O <=> (2R)-3-Sulfolactate + Orthophosphate (R05789, EC 3.1.3.71). Catalysed by 2-phosphosulfolactate phosphatase: A4R43_38905.
(2R)-3-Sulfolactate <=> 3-Sulfopyruvate. (2R)-3-Sulfolactate + NAD+ <=> 3-Sulfopyruvate + NADH + H+ (R07136, EC 1.1.1.37). Catalysed by malate dehydrogenase: A4R43_09020.
D-Galactonate <=> 2-Dehydro-3-deoxy-D-galactonate. D-Galactonate <=> 2-Dehydro-3-deoxy-D-galactonate + H2O (R03033, EC 4.2.1.6). Catalysed by galactonate dehydratase: A4R43_10355, A4R43_40010.
2-Hydroxy-5-carboxymethylmuconate semialdehyde <=> 5-Carboxymethyl-2-hydroxymuconate. 2-Hydroxy-5-carboxymethylmuconate semialdehyde + NAD+ + H2O <=> 5-Carboxymethyl-2-hydroxymuconate + NADH + H+ (R04418, EC 1.2.1.60). Catalysed by 5-carboxymethyl-2-hydroxymuconic-semialdehyde dehydrogenase: A4R43_13545.
2-Oxocyclohexane-1-carbonyl-CoA <=> Pimeloyl-CoA. 2-Oxocyclohexane-1-carbonyl-CoA + H2O <=> Pimeloyl-CoA (R05592, EC 3.1.2.-). Catalysed by 2-ketocyclohexanecarboxyl-CoA hydrolase: A4R43_30040.
L-Ribulose 5-phosphate <=> D-Xylulose 5-phosphate (R05850, EC 5.1.3.4). Catalysed by L-ribulose-5-phosphate 4-epimerase: A4R43_02460.
2-Dehydro-3-deoxy-D-gluconate <=> 2-Dehydro-3-deoxy-6-phospho-D-gluconate. ATP + 2-Dehydro-3-deoxy-D-gluconate <=> ADP + 2-Dehydro-3-deoxy-6-phospho-D-gluconate (R01541, EC 2.7.1.45). Catalysed by 2-dehydro-3-deoxygluconokinase: A4R43_02405, A4R43_14400.
3-Oxopropanoate <=> Acetyl-CoA. 3-Oxopropanoate + CoA + NAD+ <=> Acetyl-CoA + CO2 + NADH + H+ (R00705, EC 1.2.1.18, 1.2.1.27). Catalysed by malonate-semialdehyde dehydrogenase (acetylating) / methylmalonate-semialdehyde dehydrogenase: A4R43_01740, A4R43_39630.
3-Oxopropanoate <=> Acetyl-CoA. 3-Oxopropanoate + CoA + NADP+ <=> Acetyl-CoA + CO2 + NADPH + H+ (R00706, EC 1.2.1.18). Catalysed by malonate-semialdehyde dehydrogenase (acetylating) / methylmalonate-semialdehyde dehydrogenase: A4R43_01740, A4R43_39630.
D-Fructose 6-phosphate <=> D-Fructose 1,6-bisphosphate. ATP + D-Fructose 6-phosphate <=> ADP + D-Fructose 1,6-bisphosphate (R00756, EC 2.7.1.11). Catalysed by ATP-dependent phosphofructokinase / diphosphate-dependent phosphofructokinase: A4R43_16320.
Benzaldehyde <=> Benzoate. Benzaldehyde + NAD+ + H2O <=> Benzoate + NADH + H+ (R01419, EC 1.2.1.28). Catalysed by benzaldehyde dehydrogenase (NAD): A4R43_05910, A4R43_07870, A4R43_08650.
(Z)-But-2-ene-1,2,3-tricarboxylate <=> (2S,3R)-3-Hydroxybutane-1,2,3-tricarboxylate. (2S,3R)-3-Hydroxybutane-1,2,3-tricarboxylate <=> (Z)-But-2-ene-1,2,3-tricarboxylate + H2O (R04425, EC 4.2.1.99). Catalysed by aconitate hydratase A / 2-methylisocitrate dehydratase: A4R43_02065, A4R43_03280, acnA.
Acetaldehyde <=> Acetate. Acetaldehyde + NAD+ + H2O <=> Acetate + NADH + H+ (R00710, EC 1.2.1.3). Catalysed by aldehyde dehydrogenase (NAD+): A4R43_07835, A4R43_12650, A4R43_22685, A4R43_29765, A4R43_30060, A4R43_34840.
Acetaldehyde <=> Acetate. Acetaldehyde + NADP+ + H2O <=> Acetate + NADPH + H+ (R00711, EC 1.2.1.-). Catalysed by aldehyde dehydrogenase: A4R43_24185.
Glycolate <=> Glyoxylate. Glycolate + Oxygen <=> Glyoxylate + Hydrogen peroxide (R00475, EC 1.1.3.15). Catalysed by glycolate dehydrogenase FAD-linked subunit: A4R43_03730, A4R43_05960, A4R43_10015, A4R43_22820, A4R43_31575.
Glycolate <=> Glyoxylate. Glycolate + Acceptor <=> Glyoxylate + Reduced acceptor (R00476, EC 1.1.99.14). Catalysed by glycolate dehydrogenase FAD-linked subunit: A4R43_03730, A4R43_05960, A4R43_10015, A4R43_22820, A4R43_31575.
Glycolate <=> Glyoxylate. Glycolate + NAD+ <=> Glyoxylate + NADH + H+ (R00717, EC 1.1.1.26). Catalysed by glyoxylate reductase: A4R43_19400.
Fumarate + Acetoacetate <=> 4-Fumarylacetoacetate. Acetoacetate + Fumarate <=> 4-Fumarylacetoacetate + H2O (R01364, EC 3.7.1.2). Catalysed by fumarylacetoacetase: A4R43_07390, A4R43_13090.
(S)-Malate <=> Glyoxylate. (S)-Malate + CoA <=> Acetyl-CoA + H2O + Glyoxylate (R00472, EC 2.3.3.9). Catalysed by malate synthase: A4R43_18630, A4R43_20215.
Pyruvate <=> Phosphoenolpyruvate. ATP + Pyruvate <=> ADP + Phosphoenolpyruvate (R00200, EC 2.7.1.40). Catalysed by pyruvate kinase: A4R43_16295.
Phosphoenolpyruvate <=> Enolpyruvoyl-2-diphospho-5'-guanosine. Phosphoenolpyruvate + GTP <=> Enolpyruvoyl-2-diphospho-5'-guanosine + Diphosphate (R12646, EC 2.7.7.105). Catalysed by 2-phospho-L-lactate/phosphoenolpyruvate guanylyltransferase: A4R43_19565.
Enolpyruvoyl-2-diphospho-5'-guanosine + 7,8-Didemethyl-8-hydroxy-5-deazariboflavin <=> Dehydro coenzyme F420-0. Enolpyruvoyl-2-diphospho-5'-guanosine + 7,8-Didemethyl-8-hydroxy-5-deazariboflavin <=> GMP + Dehydro coenzyme F420-0 (R12648, EC 2.7.8.28). Catalysed by LPPG:FO 2-phospho-L-lactate transferase: A4R43_35500.
Dehydro coenzyme F420-0 <=> Coenzyme F420-0. Coenzyme F420-0 + FMN <=> Dehydro coenzyme F420-0 + Reduced FMN (R12720, EC 1.3.8.17). Catalysed by dehydro coenzyme F420 reductase / coenzyme F420-0:L-glutamate ligase / coenzyme F420-1:gamma-L-glutamate ligase: A4R43_35495.
Pyruvate <=> Acetyl-CoA. Pyruvate + CoA + NAD+ <=> Acetyl-CoA + CO2 + NADH + H+ (R00209, EC 1.2.1.104). Catalysed by pyruvate dehydrogenase E1 component: A4R43_18030; dihydrolipoyl dehydrogenase: A4R43_17820, A4R43_18940; pyruvate dehydrogenase E2 component (dihydrolipoyllysine-residue acetyltransferase): A4R43_17825, A4R43_41765.
Pyruvate + Succinate semialdehyde <=> 2,4-Dihydroxyhept-2-enedioate. Succinate semialdehyde + Pyruvate <=> 2,4-Dihydroxyhept-2-enedioate (R01647, EC 4.1.2.52). Catalysed by 4-hydroxy-2-oxoheptanedioate aldolase: A4R43_04035, A4R43_05710.
Succinate semialdehyde <=> Succinate. Succinate semialdehyde + NAD+ + H2O <=> Succinate + NADH + H+ (R00713, EC 1.2.1.16). Catalysed by succinate-semialdehyde dehydrogenase / glutarate-semialdehyde dehydrogenase: A4R43_02080, gabD2, A4R43_22805.
Succinate semialdehyde <=> Succinate. Succinate semialdehyde + NADP+ + H2O <=> Succinate + NADPH + H+ (R00714, EC 1.2.1.16, 1.2.1.79). Catalysed by succinate-semialdehyde dehydrogenase / glutarate-semialdehyde dehydrogenase: A4R43_02080, gabD2, A4R43_22805.
(S)-3-Hydroxybutanoyl-CoA <=> Acetoacetyl-CoA. (S)-3-Hydroxybutanoyl-CoA + NADP+ <=> Acetoacetyl-CoA + NADPH + H+ (R01976, EC 1.1.1.157). Catalysed by 3-hydroxybutyryl-CoA dehydrogenase: A4R43_01710, A4R43_12695, A4R43_19775, A4R43_21325, A4R43_22235, A4R43_26405, A4R43_32005.
4-Methylcatechol <=> 3-Methyl-cis,cis-hexadienedioate. 4-Methylcatechol + Oxygen <=> 3-Methyl-cis,cis-hexadienedioate (R05299, EC 1.13.11.1). Catalysed by catechol 1,2-dioxygenase: A4R43_02990.
3-Methyl-cis,cis-hexadienedioate <=> 3-Methylmuconolactone (R09229, EC 5.5.1.1). Catalysed by muconate cycloisomerase: A4R43_19000.
Oxaloacetate <=> Phosphoenolpyruvate. GTP + Oxaloacetate <=> GDP + Phosphoenolpyruvate + CO2 (R00431, EC 4.1.1.32). Catalysed by phosphoenolpyruvate carboxykinase (GTP): A4R43_24470, A4R43_30995.
Oxaloacetate <=> Phosphoenolpyruvate. ITP + Oxaloacetate <=> IDP + Phosphoenolpyruvate + CO2 (R00726, EC 4.1.1.32). Catalysed by phosphoenolpyruvate carboxykinase (GTP): A4R43_24470, A4R43_30995.
L-Glutamate <=> L-Glutamine. 2 L-Glutamate + NADP+ <=> L-Glutamine + 2-Oxoglutarate + NADPH + H+ (R00114, EC 1.4.1.13). Catalysed by glutamate synthase (NADPH) large chain: A4R43_17155, A4R43_37890; glutamate synthase (NADPH) small chain: gltD.
L-Glutamate <=> 2-Oxoglutarate. L-Glutamate + NAD+ + H2O <=> 2-Oxoglutarate + Ammonia + NADH + H+ (R00243, EC 1.4.1.2, 1.4.1.3). Catalysed by glutamate dehydrogenase (NAD(P)+): A4R43_11160; glutamate dehydrogenase: A4R43_38815.
2-Oxoglutarate <=> Succinyl-CoA. 2-Oxoglutarate + CoA + NAD+ <=> Succinyl-CoA + CO2 + NADH + H+ (R08549, EC 1.2.1.105). Catalysed by dihydrolipoyl dehydrogenase: A4R43_17820, A4R43_18940; multifunctional 2-oxoglutarate metabolism enzyme: kgd (A4R43_23050).
4-Aminobutanoate <=> Succinate semialdehyde. 4-Aminobutanoate + 2-Oxoglutarate <=> Succinate semialdehyde + L-Glutamate (R01648, EC 2.6.1.19). Catalysed by 4-aminobutyrate aminotransferase: A4R43_22810, A4R43_39625; 4-aminobutyrate aminotransferase / (S)-3-amino-2-methylpropionate transaminase / 5-aminovalerate transaminase: A4R43_36215.
L-Glutamate <=> L-Glutamyl-tRNA(Glu). tRNA(Glu) + L-Glutamate + ATP <=> L-Glutamyl-tRNA(Glu) + Diphosphate + AMP (R05578, EC 6.1.1.17). Catalysed by glutamyl-tRNA synthetase: A4R43_19930.
L-Glutamyl-tRNA(Glu) <=> (S)-4-Amino-5-oxopentanoate. L-Glutamyl-tRNA(Glu) + NADPH + H+ <=> (S)-4-Amino-5-oxopentanoate + tRNA(Glu) + NADP+ (R04109, EC 1.2.1.70). Catalysed by glutamyl-tRNA reductase: A4R43_32920.
(S)-4-Amino-5-oxopentanoate <=> 5-Aminolevulinate. 5-Aminolevulinate <=> (S)-4-Amino-5-oxopentanoate (R02272, EC 5.4.3.8). Catalysed by glutamate-1-semialdehyde 2,1-aminomutase: A4R43_09335, A4R43_32955.
5-Aminolevulinate <=> Porphobilinogen. 2 5-Aminolevulinate <=> Porphobilinogen + 2 H2O (R00036, EC 4.2.1.24). Catalysed by porphobilinogen synthase: A4R43_32935.
Porphobilinogen <=> Hydroxymethylbilane. 4 Porphobilinogen + H2O <=> Hydroxymethylbilane + 4 Ammonia (R00084, EC 2.5.1.61). Catalysed by hydroxymethylbilane synthase: A4R43_32925.
Hydroxymethylbilane <=> Uroporphyrinogen III. Hydroxymethylbilane <=> Uroporphyrinogen III + H2O (R03165, EC 4.2.1.75). Catalysed by uroporphyrinogen-III synthase: A4R43_35915, A4R43_35940; uroporphyrinogen III methyltransferase / synthase: A4R43_32930.
Uroporphyrinogen III <=> Precorrin 2. 2 S-Adenosyl-L-methionine + Uroporphyrinogen III <=> 2 S-Adenosyl-L-homocysteine + Precorrin 2 (R03194, EC 2.1.1.107). Catalysed by uroporphyrin-III C-methyltransferase / precorrin-2 dehydrogenase / sirohydrochlorin ferrochelatase: A4R43_11295; uroporphyrinogen III methyltransferase / synthase: A4R43_32930.
Precorrin 2 <=> Sirohydrochlorin. Precorrin 2 + NAD+ <=> Sirohydrochlorin + NADH + H+ (R03947, EC 1.3.1.76). Catalysed by uroporphyrin-III C-methyltransferase / precorrin-2 dehydrogenase / sirohydrochlorin ferrochelatase: A4R43_11295.
Isocitrate <=> Glyoxylate. Isocitrate <=> Succinate + Glyoxylate (R00479, EC 4.1.3.1). Catalysed by isocitrate/methylisocitrate lyase: A4R43_20220.
3-Phospho-D-glycerate <=> 3-Phosphonooxypyruvate. 3-Phospho-D-glycerate + NAD+ <=> 3-Phosphonooxypyruvate + NADH + H+ (R01513, EC 1.1.1.95). Catalysed by D-3-phosphoglycerate dehydrogenase / 2-oxoglutarate reductase: A4R43_02115, A4R43_19960, A4R43_36900.
D-Fructose 6-phosphate <=> D-Erythrose 4-phosphate. D-Fructose 6-phosphate + Orthophosphate <=> Acetyl phosphate + D-Erythrose 4-phosphate + H2O (R00761, EC 4.1.2.22). Catalysed by xylulose-5-phosphate/fructose-6-phosphate phosphoketolase: A4R43_15580.
D-Fructose 6-phosphate <=> D-Fructose 1,6-bisphosphate. Diphosphate + D-Fructose 6-phosphate <=> Orthophosphate + D-Fructose 1,6-bisphosphate (R00764, EC 2.7.1.90). Catalysed by ATP-dependent phosphofructokinase / diphosphate-dependent phosphofructokinase: A4R43_16320.
D-Ribose 5-phosphate <=> 5-Phospho-alpha-D-ribose 1-diphosphate. ATP + D-Ribose 5-phosphate <=> AMP + 5-Phospho-alpha-D-ribose 1-diphosphate (R01049, EC 2.7.6.1). Catalysed by ribose-phosphate pyrophosphokinase: A4R43_24020.
L-Serine <=> O-Acetyl-L-serine. L-Serine + Acetyl-CoA <=> O-Acetyl-L-serine + CoA (R00586, EC 2.3.1.30). Catalysed by serine O-acetyltransferase: A4R43_37010.
Hydrogen sulfide + O-Acetyl-L-serine <=> Acetate + L-Cysteine. O-Acetyl-L-serine + Hydrogen sulfide <=> L-Cysteine + Acetate (R00897, EC 2.5.1.47). Catalysed by cysteine synthase: A4R43_37180.
L-Serine <=> 5,10-Methylenetetrahydromethanopterin. L-Serine + 5,6,7,8-Tetrahydromethanopterin <=> 5,10-Methylenetetrahydromethanopterin + Glycine + H2O (R09099, EC 2.1.2.1). Catalysed by glycine hydroxymethyltransferase: A4R43_09650, A4R43_19145, glyA.
2-Phospho-D-glycerate <=> 3-Phospho-D-glycerate (R01518, EC 5.4.2.11). Catalysed by 2,3-bisphosphoglycerate-dependent phosphoglycerate mutase: A4R43_32765.
alpha-D-Glucose 6-phosphate <=> beta-D-Fructose 6-phosphate (R02740, EC 5.3.1.9). Catalysed by glucose-6-phosphate isomerase: A4R43_04960.
Homogentisate <=> 4-Maleylacetoacetate. Homogentisate + Oxygen <=> 4-Maleylacetoacetate (R02519, EC 1.13.11.5). Catalysed by homogentisate 1,2-dioxygenase: A4R43_28550.
3,4-Dihydroxybenzoate <=> 3-Carboxy-cis,cis-muconate. 3,4-Dihydroxybenzoate + Oxygen <=> 3-Carboxy-cis,cis-muconate (R01631, EC 1.13.11.3). Catalysed by protocatechuate 3,4-dioxygenase, alpha subunit: A4R43_19370; protocatechuate 3,4-dioxygenase, beta subunit: A4R43_19375.
Formate <=> CO2. Formate + NAD+ <=> H+ + CO2 + NADH (R00519, EC 1.17.1.9). Catalysed by formate dehydrogenase major subunit: A4R43_05855; formate dehydrogenase iron-sulfur subunit: A4R43_05860; formate dehydrogenase subunit delta: A4R43_05850; formate dehydrogenase subunit gamma: A4R43_05865.
4-Hydroxybenzoate <=> 3,4-Dihydroxybenzoate. 4-Hydroxybenzoate + Oxygen + NADPH + H+ <=> 3,4-Dihydroxybenzoate + NADP+ + H2O (R01298, EC 1.14.13.2). Catalysed by p-hydroxybenzoate 3-monooxygenase: A4R43_00060.
3-Hydroxybenzaldehyde <=> 3-Hydroxybenzoate. 3-Hydroxybenzaldehyde + NAD+ + H2O <=> 3-Hydroxybenzoate + NADH + H+ (R07667, EC 1.2.1.28). Catalysed by benzaldehyde dehydrogenase (NAD): A4R43_05910, A4R43_07870, A4R43_08650.
4-Hydroxybenzaldehyde <=> 4-Hydroxybenzoate. 4-Hydroxybenzaldehyde + NAD+ + H2O <=> 4-Hydroxybenzoate + NADH + H+ (R01293, EC 1.2.1.28). Catalysed by benzaldehyde dehydrogenase (NAD): A4R43_05910, A4R43_07870, A4R43_08650.
D-Gluconic acid <=> 6-Phospho-D-gluconate. ATP + D-Gluconic acid <=> ADP + 6-Phospho-D-gluconate (R01737, EC 2.7.1.12). Catalysed by gluconokinase: A4R43_06590, A4R43_36095.
L-Aspartate 4-semialdehyde <=> (2S,4S)-4-Hydroxy-2,3,4,5-tetrahydrodipicolinate. L-Aspartate 4-semialdehyde + Pyruvate <=> (2S,4S)-4-Hydroxy-2,3,4,5-tetrahydrodipicolinate + H2O (R10147, EC 4.3.3.7). Catalysed by 4-hydroxy-tetrahydrodipicolinate synthase: A4R43_06765, A4R43_10160, A4R43_13540, A4R43_41240.
L-2,4-Diaminobutanoate <=> 1,3-Diaminopropane. L-2,4-Diaminobutanoate <=> 1,3-Diaminopropane + CO2 (R07650, EC 4.1.1.86). Catalysed by L-2,4-diaminobutyrate decarboxylase: A4R43_13615.
Ectoine <=> 5-Hydroxyectoine. Ectoine + 2-Oxoglutarate + Oxygen <=> 5-Hydroxyectoine + Succinate + CO2 (R08050, EC 1.14.11.55). Catalysed by ectoine hydroxylase: A4R43_26270.
3-Hydroxypimeloyl-CoA <=> 3-Oxopimeloyl-CoA. 3-Hydroxypimeloyl-CoA + NAD+ <=> 3-Oxopimeloyl-CoA + NADH + H+ (R05305, EC 1.1.1.35). Catalysed by 3-hydroxyacyl-CoA dehydrogenase / enoyl-CoA hydratase / 3-hydroxybutyryl-CoA epimerase: A4R43_22850.
3-Oxopimeloyl-CoA <=> Glutaryl-CoA. 3-Oxopimeloyl-CoA + CoA <=> Glutaryl-CoA + Acetyl-CoA (R05586, EC 2.3.1.16). Catalysed by acetyl-CoA acyltransferase: A4R43_15930, A4R43_15980, A4R43_13890, A4R43_19620.
Xanthine <=> Urate. Xanthine + NAD+ + H2O <=> Urate + NADH + H+ (R02103, EC 1.17.1.4). Catalysed by xanthine dehydrogenase YagR molybdenum-binding subunit: A4R43_02660, A4R43_03785, A4R43_06280; xanthine dehydrogenase YagS FAD-binding subunit: A4R43_02655, A4R43_03790, A4R43_06285; xanthine dehydrogenase YagT iron-sulfur-binding subunit: A4R43_00015, A4R43_02650, A4R43_06290.
Urate <=> 5-Hydroxyisourate. Urate + Oxygen + H2O <=> 5-Hydroxyisourate + Hydrogen peroxide (R02106, EC 1.7.3.3). Catalysed by urate oxidase: A4R43_06035, A4R43_18575.
5-Hydroxyisourate <=> 5-Hydroxy-2-oxo-4-ureido-2,5-dihydro-1H-imidazole-5-carboxylate. 5-Hydroxyisourate + H2O <=> 5-Hydroxy-2-oxo-4-ureido-2,5-dihydro-1H-imidazole-5-carboxylate (R06601, EC 3.5.2.17). Catalysed by 5-hydroxyisourate hydrolase: A4R43_18570.
5-Hydroxy-2-oxo-4-ureido-2,5-dihydro-1H-imidazole-5-carboxylate <=> (S)-Allantoin. 5-Hydroxy-2-oxo-4-ureido-2,5-dihydro-1H-imidazole-5-carboxylate <=> (S)-Allantoin + CO2 (R06604, EC 4.1.1.97). Catalysed by 2-oxo-4-hydroxy-4-carboxy-5-ureidoimidazoline decarboxylase: A4R43_18565.
(S)-Allantoin <=> Allantoate. (S)-Allantoin + H2O <=> Allantoate (R02425, EC 3.5.2.5). Catalysed by allantoinase: A4R43_00290, A4R43_18550.
Allantoate <=> (S)-Ureidoglycolate + Urea. Allantoate + H2O <=> (S)-Ureidoglycolate + Urea (R02422, EC 3.5.3.4). Catalysed by allantoicase: A4R43_18545.
Urea <=> HCO3- + Ammonia. Urea + 2 H2O <=> HCO3- + 2 Ammonia (R13420, EC 3.5.1.5). Catalysed by urease subunit alpha: ureC (A4R43_25620); urease subunit beta: A4R43_25625; urease subunit gamma: A4R43_25630.
Ammonia <=> L-Glutamine. ATP + L-Glutamate + Ammonia <=> ADP + Orthophosphate + L-Glutamine (R00253, EC 6.3.1.2). Catalysed by glutamine synthetase: A4R43_13600, A4R43_13770, A4R43_19180, A4R43_22105, A4R43_22150.
(S)-Allantoin <=> (R)(-)-Allantoin (R03925, EC 5.1.99.3). Catalysed by allantoin racemase: A4R43_23795.
1,3,7-Trimethyluric acid <=> 3,6,8-Trimethylallantoin. 1,3,7-Trimethyluric acid + Oxygen + 2 H2O <=> 3,6,8-Trimethylallantoin + CO2 + Hydrogen peroxide (R07981, EC 1.7.3.3). Catalysed by urate oxidase: A4R43_06035, A4R43_18575.
Acrylic acid <=> Propenoyl-CoA. Acetyl-CoA + Acrylic acid <=> Acetate + Propenoyl-CoA (R05509, EC 2.8.3.12). Catalysed by glutaconate CoA-transferase, subunit A: A4R43_19390, A4R43_21315; glutaconate CoA-transferase, subunit B: A4R43_19385, A4R43_21320.
Acrylic acid <=> Acrylamide. Acrylic acid + Ammonia <=> Acrylamide + H2O (R05551, EC 3.5.1.4). Catalysed by amidase: A4R43_04130, amiE (A4R43_09955), A4R43_11745, A4R43_12500, A4R43_32580.
O-Succinyl-L-homoserine + Hydrogen sulfide <=> L-Homocysteine + Succinate (R01288, EC 2.5.1.48). Catalysed by cystathionine gamma-synthase: A4R43_23715, A4R43_29060.
Anthraniloyl-CoA <=> 2-Amino-5-oxocyclohex-1-enecarbonyl-CoA. Anthraniloyl-CoA + Oxygen + 2 NADH + 2 H+ <=> 2-Amino-5-oxocyclohex-1-enecarbonyl-CoA + H2O + 2 NAD+ (R03998, EC 1.14.13.40). Catalysed by anthraniloyl-CoA monooxygenase: A4R43_37965.
Anthraniloyl-CoA <=> 2-Amino-5-oxocyclohex-1-enecarbonyl-CoA. Anthraniloyl-CoA + Oxygen + 2 NADPH + 2 H+ <=> 2-Amino-5-oxocyclohex-1-enecarbonyl-CoA + H2O + 2 NADP+ (R03999, EC 1.14.13.40). Catalysed by anthraniloyl-CoA monooxygenase: A4R43_37965.
Thiosulfate <=> Sulfite. Thiosulfate + Cyanide ion <=> Sulfite + Thiocyanate (R01931, EC 2.8.1.1). Catalysed by thiosulfate/3-mercaptopyruvate sulfurtransferase: A4R43_16680, A4R43_21540, A4R43_32065.
D-Glucose 1-phosphate <=> UDP-glucose. UTP + D-Glucose 1-phosphate <=> Diphosphate + UDP-glucose (R00289, EC 2.7.7.9). Catalysed by UTP--glucose-1-phosphate uridylyltransferase: A4R43_24950.
UDP-glucose <=> UDP-glucuronate. UDP-glucose + H2O + 2 NAD+ <=> UDP-glucuronate + 2 NADH + 2 H+ (R00286, EC 1.1.1.22). Catalysed by UDPglucose 6-dehydrogenase: A4R43_07540, A4R43_28835.
O-Phospho-L-serine <=> L-Serine. O-Phospho-L-serine + H2O <=> L-Serine + Orthophosphate (R00582, EC 3.1.3.3). Catalysed by phosphoserine phosphatase: A4R43_36255.
Ethanol <=> Acetaldehyde. Ethanol + NADP+ <=> Acetaldehyde + NADPH + H+ (R00746, EC 1.1.1.2). Catalysed by alcohol dehydrogenase (NADP+): A4R43_07695.
Ethanol <=> Acetaldehyde. Ethanol + NAD+ <=> Acetaldehyde + NADH + H+ (R00754, EC 1.1.1.1). Catalysed by alcohol dehydrogenase, propanol-preferring: A4R43_25370.
D-Fructose 1-phosphate <=> Glycerone phosphate. D-Fructose 1-phosphate <=> Glycerone phosphate + D-Glyceraldehyde (R02568, EC 4.1.2.13). Catalysed by fructose-bisphosphate aldolase, class II: A4R43_09130, A4R43_26350, A4R43_31620.
alpha-D-Glucose <=> beta-D-Glucose (R01602, EC 5.1.3.3). Catalysed by aldose 1-epimerase: A4R43_10380, A4R43_25565.
D-Glucono-1,5-lactone <=> D-Gluconic acid. D-Glucono-1,5-lactone + H2O <=> D-Gluconic acid (R01519, EC 3.1.1.17). Catalysed by gluconolactonase: A4R43_20100.
beta-D-Glucose <=> beta-D-Glucose 6-phosphate. ATP + beta-D-Glucose <=> ADP + beta-D-Glucose 6-phosphate (R01600, EC 2.7.1.2). Catalysed by glucokinase: A4R43_16360, A4R43_26355.
beta-D-Glucose <=> beta-D-Glucose 6-phosphate. Polyphosphate + beta-D-Glucose <=> Polyphosphate + beta-D-Glucose 6-phosphate (R02187, EC 2.7.1.63). Catalysed by polyphosphate glucokinase: A4R43_14080.
alpha-D-Glucose <=> alpha-D-Glucose 6-phosphate. ATP + alpha-D-Glucose <=> ADP + alpha-D-Glucose 6-phosphate (R01786, EC 2.7.1.2). Catalysed by glucokinase: A4R43_16360, A4R43_26355.
alpha-D-Glucose <=> alpha-D-Glucose 6-phosphate. Polyphosphate + alpha-D-Glucose <=> Polyphosphate + alpha-D-Glucose 6-phosphate (R02189, EC 2.7.1.63). Catalysed by polyphosphate glucokinase: A4R43_14080.
Butanal <=> Butanoyl-CoA. Butanal + CoA + NAD+ <=> Butanoyl-CoA + NADH + H+ (R01172, EC 1.2.1.10). Catalysed by acetaldehyde dehydrogenase: A4R43_11395.
Butanoyl-CoA <=> Crotonoyl-CoA. Butanoyl-CoA + NADP+ <=> Crotonoyl-CoA + NADPH + H+ (R09738, EC 1.3.1.86). Catalysed by crotonyl-CoA reductase: A4R43_20575.
myo-Inositol <=> 2,4,6/3,5-Pentahydroxycyclohexanone. myo-Inositol + NAD+ <=> 2,4,6/3,5-Pentahydroxycyclohexanone + NADH + H+ (R01183, EC 1.1.1.18). Catalysed by myo-inositol 2-dehydrogenase / D-chiro-inositol 1-dehydrogenase: A4R43_02665, A4R43_19205.
2,4,6/3,5-Pentahydroxycyclohexanone <=> 3D-3,5/4-Trihydroxycyclohexane-1,2-dione. 2,4,6/3,5-Pentahydroxycyclohexanone <=> 3D-3,5/4-Trihydroxycyclohexane-1,2-dione + H2O (R02782, EC 4.2.1.44). Catalysed by inosose dehydratase: A4R43_19215.
3D-3,5/4-Trihydroxycyclohexane-1,2-dione <=> 5-Deoxy-D-glucuronate. 3D-3,5/4-Trihydroxycyclohexane-1,2-dione + H2O <=> 5-Deoxy-D-glucuronate (R08603, EC 3.7.1.22). Catalysed by 3D-(3,5/4)-trihydroxycyclohexane-1,2-dione acylhydrolase (decyclizing): A4R43_19250.
5-Deoxy-D-glucuronate <=> 2-Deoxy-5-keto-D-gluconic acid (R08503, EC 5.3.1.30). Catalysed by 5-deoxy-glucuronate isomerase: A4R43_19245.
2-Deoxy-5-keto-D-gluconic acid <=> 2-Deoxy-5-keto-D-gluconic acid 6-phosphate. 2-Deoxy-5-keto-D-gluconic acid + ATP <=> 2-Deoxy-5-keto-D-gluconic acid 6-phosphate + ADP (R05661, EC 2.7.1.92). Catalysed by 5-dehydro-2-deoxygluconokinase: A4R43_19235.
Benzoyl phosphate <=> Benzoate. Benzoyl phosphate + H2O <=> Benzoate + Orthophosphate (R01421, EC 3.6.1.7). Catalysed by acylphosphatase: A4R43_18675.
Cholesterol <=> Cholest-4-en-3-one. Cholesterol + Oxygen <=> Cholest-4-en-3-one + Hydrogen peroxide (R01459, EC 1.1.3.6). Catalysed by cholesterol oxidase: A4R43_34355, A4R43_38060, A4R43_40610.
Cholest-4-en-3-one <=> Delta4-Dafachronic acid. Cholest-4-en-3-one + 6 Reduced ferredoxin + 6 H+ + 3 Oxygen <=> Delta4-Dafachronic acid + 6 Oxidized ferredoxin + 4 H2O (R11357, EC 1.14.15.29). Catalysed by cholest-4-en-3-one 26-monooxygenase: A4R43_15925.
Delta4-Dafachronic acid <=> (25S)-3-Oxocholest-4-en-26-oyl-CoA. ATP + Delta4-Dafachronic acid + CoA <=> AMP + Diphosphate + (25S)-3-Oxocholest-4-en-26-oyl-CoA (R10770, EC 6.2.1.42). Catalysed by 3-oxocholest-4-en-26-oate---CoA ligase: A4R43_15885.
(25S)-3-Oxocholest-4-en-26-oyl-CoA <=> 3-Oxocholest-4,24-dien-26-oyl-CoA. (25S)-3-Oxocholest-4-en-26-oyl-CoA + Acceptor <=> 3-Oxocholest-4,24-dien-26-oyl-CoA + Reduced acceptor (R13463, EC 1.3.99.-). Catalysed by 3-oxocholest-4-en-26-oyl-CoA dehydrogenase alpha subunit: A4R43_16655; 3-oxocholest-4-en-26-oyl-CoA dehydrogenase beta subunit: A4R43_16660.
(25R)-3-Oxocholest-4-en-26-oate <=> (25R)-3-Oxocholest-4-en-26-oyl-CoA. (25R)-3-Oxocholest-4-en-26-oate + ATP + CoA <=> (25R)-3-Oxocholest-4-en-26-oyl-CoA + AMP + Diphosphate (R13461, EC 6.2.1.42). Catalysed by 3-oxocholest-4-en-26-oate---CoA ligase: A4R43_15885.
Pyridoxine <=> Pyridoxal. Pyridoxine + NADP+ <=> Pyridoxal + NADPH + H+ (R01708, EC 1.1.1.65). Catalysed by pyridoxine 4-dehydrogenase: A4R43_18530, A4R43_32785, A4R43_38345.
Pyridoxamine <=> Pyridoxal. Pyridoxamine + H2O + Oxygen <=> Pyridoxal + Ammonia + Hydrogen peroxide (R01710, EC 1.4.3.5). Catalysed by pyridoxamine 5'-phosphate oxidase: A4R43_25585.
Pyridoxine <=> Pyridoxal. Pyridoxine + Oxygen <=> Pyridoxal + Hydrogen peroxide (R01711, EC 1.4.3.5). Catalysed by pyridoxamine 5'-phosphate oxidase: A4R43_25585.
L-Homoserine <=> O-Phospho-L-homoserine. ATP + L-Homoserine <=> ADP + O-Phospho-L-homoserine (R01771, EC 2.7.1.39). Catalysed by homoserine kinase: A4R43_22445.
O-Phospho-L-homoserine <=> L-Threonine. O-Phospho-L-homoserine + H2O <=> L-Threonine + Orthophosphate (R01466, EC 4.2.3.1). Catalysed by threonine synthase: A4R43_22450, A4R43_39375.
L-Threonine <=> Glycine. L-Threonine <=> Glycine + Acetaldehyde (R00751, EC 4.1.2.48). Catalysed by threonine aldolase: A4R43_31755.
L-Homoserine <=> L-Aspartate 4-semialdehyde. L-Homoserine + NAD+ <=> L-Aspartate 4-semialdehyde + NADH + H+ (R01773, EC 1.1.1.3). Catalysed by homoserine dehydrogenase: A4R43_22455.
L-Homoserine <=> L-Aspartate 4-semialdehyde. L-Homoserine + NADP+ <=> L-Aspartate 4-semialdehyde + NADPH + H+ (R01775, EC 1.1.1.3). Catalysed by homoserine dehydrogenase: A4R43_22455.
L-Homoserine <=> O-Succinyl-L-homoserine. Succinyl-CoA + L-Homoserine <=> CoA + O-Succinyl-L-homoserine (R01777, EC 2.3.1.46). Catalysed by homoserine O-acetyltransferase/O-succinyltransferase: A4R43_22950.
Androstenedione <=> Androsta-1,4-diene-3,17-dione. Androstenedione + Acceptor <=> Androsta-1,4-diene-3,17-dione + Reduced acceptor (R09884, EC 1.3.99.4). Catalysed by 3-oxosteroid 1-dehydrogenase: A4R43_16055.
